Organism: Saccharomyces cerevisiae
Category: Metabolite Pathway / Metabolic

Reactions
1. Hydrogen Ion + Glycerone phosphate + NADPH => NADP + Glycerol 3-phosphate
2. (2E)-Hexadecenoyl-CoA + Glycerol 3-phosphate => Coenzyme A + 1-palmitoylglycerol 3-phosphate; enzyme: Glycerol-3-phosphate O-acyltransferase (GPT2, SCT1)
3. Palmityl-CoA + 1-palmitoylglycerol 3-phosphate => Coenzyme A + PA(16:0/16:1(9Z)); enzyme: oleoyl-CoA: lysophosphatidate acyltransferase (LOA1, ALE1, TGL4, SLC1, TGL5)
4. Transport: PA(16:0/16:1(9Z)) [Mitochondrial Outer Membrane] => PA(16:0/16:1(9Z)) [Inner Membrane]; transporter: Ups1/Mdm35p heterodimer (UPS1, MDM35)
5. Transport: PA(16:0/16:1(9Z)) [Endoplasmic Reticulum] => PA(16:0/16:1(9Z)) [Mitochondrial Outer Membrane]; transporter: ERMES COMPLEX (MMM1, MDM12, MDM10, MDM34)
6. PA(16:0/16:1(9Z)) + Cytidine triphosphate + Hydrogen Ion => CDP-DG(16:0/16:1(9Z)) + Pyrophosphate; enzyme: Phosphatidate cytidylyltransferase (CDS1, TAM41); EC 2.7.7.41
7. CDP-DG(16:0/16:1(9Z)) + Glycerol 3-phosphate => PGP(16:0/16:1(9Z)) + Cytidine monophosphate + Hydrogen Ion; enzyme: CDP-diacylglycerol--glycerol-3-phosphate 3-phosphatidyltransferase (PGS1); EC 2.7.8.5
8. PGP(16:0/16:1(9Z)) + Water => PG(16:0/16:1(9Z)) + Phosphate; enzyme: Phosphatidylglycerophosphatase GEP4, mitochondrial (GEP4); EC 3.1.3.27
9. PG(16:0/16:1(9Z)) + CDP-DG(18:1(11Z)/18:1(11Z)) => Cytidine monophosphate + CL(16:0/16:1(9Z)/18:1(11Z)/18:1(11Z)) + Hydrogen Ion; enzyme: Cardiolipin synthase (CMP-forming) (CRD1); EC 2.7.8.41
10. CL(16:0/16:1(9Z)/18:1(11Z)/18:1(11Z)) => CL(16:0/16:1(9Z)/18:1(11Z)/18:1(11Z)) (the change is not specified)
11. CL(16:0/16:1(9Z)/18:1(11Z)/18:1(11Z)) => 1-MLCL(0:0/16:0/16:0/16:0); enzyme: lipase Cldp1 (CENPK1137D_3078)
12. 1-MLCL(0:0/16:0/16:0/16:0) => 2-MLCL(16:0/16:0/16:0/0:0)
13. 2-MLCL(16:0/16:0/16:0/0:0) => 2-MLCL(16:0/16:0/16:0/0:0) (the change is not specified)
14. 2-MLCL(16:0/16:0/16:0/0:0) => CL(16:0/16:1(9Z)/18:1(11Z)/18:1(11Z)); enzyme: transacylase Taz1p (CENPK1137D_1833)

Proteins
Glycerol-3-phosphate O-acyltransferase 2 (GPT2, P36148); Glycerol-3-phosphate O-acyltransferase 1 (SCT1, P32784); acyl-CoA:lyso-phospholipid acyltransferase (ALE1, Q08548); Probable 1-acyl-sn-glycerol-3-phosphate acyltransferase (SLC1, P33333); Lipase 4 (TGL4, P36165); Lysophosphatidic acid:oleoyl-CoA acyltransferase 1 (LOA1, Q06508); Lipase 5 (TGL5, Q12043); CDP-diacylglycerol--glycerol-3-phosphate 3-phosphatidyltransferase (PGS1, P25578); Phosphatidate cytidylyltransferase, mitochondrial (TAM41, P53230); Phosphatidylglycerophosphatase GEP4, mitochondrial (GEP4, P38812); Protein UPS1, mitochondrial (UPS1, Q05776); Mitochondrial distribution and morphology protein 34 (MDM34, P53083); Phosphatidate cytidylyltransferase (CDS1, P38221); Mitochondrial distribution and morphology protein 35 (MDM35, O60200); Maintenance of mitochondrial morphology protein 1 (MMM1, P41800); Mitochondrial distribution and morphology protein 10 (MDM10, P18409); Mitochondrial distribution and morphology protein 12 (MDM12, Q92328); Cardiolipin synthase (CMP-forming) (CRD1, Q07560); lipase Cldp1 (CENPK1137D_3078, N1P9W4); transacylase Taz1p (CENPK1137D_1833, N1NWI7)

Metabolites
(2E)-Hexadecenoyl-CoA; 1-MLCL(0:0/16:0/16:0/16:0); 1-palmitoylglycerol 3-phosphate; 2-MLCL(16:0/16:0/16:0/0:0); CDP-DG(16:0/16:1(9Z)); CDP-DG(18:1(11Z)/18:1(11Z)); CL(16:0/16:1(9Z)/18:1(11Z)/18:1(11Z)); Coenzyme A; Cytidine monophosphate; Cytidine triphosphate; Glycerol 3-phosphate; Glycerone phosphate; Hydrogen Ion; NADP; NADPH; PA(16:0/16:1(9Z)); PG(16:0/16:1(9Z)); PGP(16:0/16:1(9Z)); Palmityl-CoA; Phosphate; Pyrophosphate; Water

Description
The biosynthesis of cardiolipin (CL) begins in the endoplasmic reticulum. Glycerone phosphate interacts with an NADPH resulting in the release of NADP and glycerol 3-phosphate. Glycerol 3-phosphate reacts with glycerol-3-phosphate O-acyltransferase resulting in the release of 1-acyl-sn-glycerol 3-phosphate (lysophosphatidic acid or LysoPA). The resulting compound reacts with an acyl-CoA via lysophosphatidate acyltransferase, resulting in the release of a phosphatidic acid (PA or 1,2-diacyl-sn-glycerol 3-phosphate). Phosphatidic acid is transported to the mitochondrial outer membrane. Once in, it gets transported into the mitochondrial inner membrane. The phosphatidic acid reacts with cytidine triphosphate through a phosphatidate cytidyltransferase resulting in the release of a CDP-diacylglycerol (CDP-DG). The resulting compound reacts with a glycerol 3-phosphate through a CDP-diacylglycerol-glycerol-3-phosphate 3-phosphatidyltransferase resulting in the release of cytidine monophosphate and phosphatidylglycerophosphate (PGP). PGP reacts with phosphatidylglycerophosphatase GEP4 resulting in the release of phosphatidylglycerol (PG). PG reacts with a CDP-DG through a cardiolipin synthase resulting in the release of CL and cytidine monophosphate. Cardiolipin remodelling begins with the removal of an acyl chain to form 1-monolysocardiolipin (1-MLCL) via the lipase Cld1p. This is followed by the enzyme Taz1p transferring an acyl chain from a phospholipid (e.g. phosphatidylcholine) to reform cardiolipin.

References
PMID 24184646, PMID 8196651, PMID 7961476, PMID 15210723, PMID 7476212, PMID 8789261, PMID 9169874, PMID 11544256, PMID 8196765, PMID 24374639, PMID 7608137, PMID 1332308, PMID 8972579

Pathway: Cardiolipin Biosynthesis CL(16:0/16:1(9Z)/18:1(11Z)/18:1(11Z)) (SMP0011703, PW012561)